iJB785 (BioModels BIOMD0000001083): Carbon fixation pathways in prokaryotes
Organism: an unnamed organism
8 reactions and 10 genes.
The model assigns no subsystems; reactions are grouped by the KEGG pathway of their KEGG reaction, so a group may be only a fragment of its pathway.

1. Fumarase, EC 4.2.1.2
   Fumarate + H2O <-> L-Malate  (cytosol)
   Genes: SYNPCC7942_RS05170
   Rhea 12463, 12461; KEGG R01082; MetaNetX MNXR99705

2. Acetate kinase, EC 2.7.2.15, 2.7.2.1
   Acetate + ATP <-> Acetyl phosphate + ADP  (cytosol)
   Genes: SYNPCC7942_RS10540
   Rhea 11354, 11355; KEGG R00315; MetaNetX MNXR95269

3. Phosphoenolpyruvate synthase, EC 2.7.9.2
   ATP + H2O + Pyruvate -> AMP + 2 H+ + Phosphoenolpyruvate + Phosphate  (cytosol)
   Genes: SYNPCC7942_RS04050
   Rhea 11364, 11367; KEGG R00199; MetaNetX MNXR103140

4. Methylenetetrahydrofolate dehydrogenase (NADP), EC 1.5.1.5
   5,10-Methylenetetrahydrofolate + NADP+ <-> 5,10-Methenyltetrahydrofolate + NADPH  (cytosol)
   Genes: SYNPCC7942_RS04030
   Rhea 22814, 22813; KEGG R01220; MetaNetX MNXR101749

5. Methenyltetrahydrofolate cyclohydrolase, EC 3.5.4.9, 1.5.1.15
   H2O + 5,10-Methenyltetrahydrofolate <-> 10-Formyltetrahydrofolate + H+  (cytosol)
   Genes: SYNPCC7942_RS04030
   Rhea 23701, 23700; KEGG R01655; MetaNetX MNXR101748

6. Acetyl-CoA synthetase, EC 6.2.1.1
   Acetate + ATP + CoA -> Acetyl-CoA + AMP + Diphosphate  (cytosol)
   Genes: SYNPCC7942_RS06910
   Rhea 23179, 23178; KEGG R00235; MetaNetX MNXR95413

7. Acetyl-CoA carboxylase, EC 6.4.1.2
   Acetyl-CoA + ATP + Bicarbonate -> ADP + H+ + Malonyl CoA + Phosphate  (cytosol)
   Genes: SYNPCC7942_RS07060 and SYNPCC7942_RS08145 and SYNPCC7942_RS09925 and SYNPCC7942_RS13030
   Rhea 11308, 11311; KEGG R00742; MetaNetX MNXR95219

8. Isocitrate dehydrogenase (NADP), EC 1.1.1.42
   Isocitrate + NADP+ -> 2-Oxoglutarate + CO2 + NADPH  (cytosol)
   Genes: SYNPCC7942_RS08745
   Rhea 19629, 19630; KEGG R00267; MetaNetX MNXR100781

Genes: SYNPCC7942_RS05170, SYNPCC7942_RS04030, SYNPCC7942_RS10540, SYNPCC7942_RS04050, SYNPCC7942_RS06910, SYNPCC7942_RS08745, SYNPCC7942_RS07060, SYNPCC7942_RS08145, SYNPCC7942_RS09925, SYNPCC7942_RS13030